EMBL GEMs Cloacibacillus evryensis DSM 19522: Pyruvate metabolism
Organism: Cloacibacillus evryensis DSM 19522
12 reactions and 16 genes.
The model file names no subsystems; reactions are grouped by the subsystem or pathway that their identifiers have in BiGG, VMH, KEGG or MetaCyc, so a group may be only a fragment of its pathway.

1. Acetate kinase, EC 2.7.2.15
   Acetate + ATP <-> Acetyl phosphate + ADP  (cytosol)
   Genes: CLOEV_RS05585 [WP_034442429_1]

2. Phosphotransacetylase, EC 2.3.1.8
   Acetyl-CoA + Phosphate <-> Acetyl phosphate + Coenzyme A  (cytosol)
   Genes: CLOEV_RS13710 [WP_008709492_1]

3. Lactate racemase, EC 5.1.2.1
   L-Lactate <-> D-Lactate  (cytosol)
   Genes: CLOEV_RS03530 [WP_034441960_1]

4. D-Lactaldehyde NAD+ oxidoreductase (glutathione-formylating)
   Reduced glutathione + D-Lactaldehyde + Nicotinamide adenine dinucleotide <-> H+ + (R)-S-Lactoylglutathione + Nicotinamide adenine dinucleotide - reduced  (cytosol)
   Genes: CLOEV_RS00315 [WP_034441241_1]

5. Oxaloacetate decarboxylase, EC 4.1.1.3
   H+ + Oxaloacetate -> CO2 + Pyruvate  (cytosol)
   Genes: CLOEV_RS03170 [WP_008710374_1] or eda [WP_034444552_1] or eda [WP_051484824_1]

6. Pyruvate formate lyase, EC 2.3.1.54
   Coenzyme A + Pyruvate -> Acetyl-CoA + Formate  (cytosol)
   Genes: pflB [WP_034445701_1] or (CLOEV_RS04075 [WP_034442050_1] and CLOEV_RS17125 [WP_034442052_1]) or (pflA [WP_034443419_1] and pflB [WP_034445701_1])

7. Acetaldehyde dehydrogenase (acetylating), EC 1.2.1.10
   Acetaldehyde + Coenzyme A + Nicotinamide adenine dinucleotide <-> Acetyl-CoA + H+ + Nicotinamide adenine dinucleotide - reduced  (cytosol)
   Genes: adhE [WP_034443695_1] or CLOEV_RS13600 [WP_034444379_1] or CLOEV_RS03825 [WP_051484869_1]

8. Acetaldehyde dehydrogenase
   Acetyl-CoA + 2 H+ + 2 Nicotinamide adenine dinucleotide - reduced -> Coenzyme A + Ethanol + 2 Nicotinamide adenine dinucleotide  (cytosol)
   Genes: adhE [WP_034443695_1] or CLOEV_RS13600 [WP_034444379_1]

9. Alcohol dehydrogenase (ethanol), EC 1.1.1.71
   Ethanol + Nicotinamide adenine dinucleotide <-> Acetaldehyde + H+ + Nicotinamide adenine dinucleotide - reduced  (cytosol)
   Genes: CLOEV_RS00315 [WP_034441241_1] or CLOEV_RS03785 [WP_034442016_1] or adhE [WP_034443695_1]

10. Alcohol dehydrogenase  reverse rxn  acetaldehyde   ethanol, EC 1.1.1.71
   Acetaldehyde + H+ + Nicotinamide adenine dinucleotide - reduced -> Ethanol + Nicotinamide adenine dinucleotide  (cytosol)
   Genes: CLOEV_RS13600 [WP_034444379_1]

11. Succinyl-CoA:acetate CoA transferase, EC 2.8.3.18
   Acetate + Succinyl-CoA <-> Acetyl-CoA + Succinate  (cytosol)
   Genes: scpC [WP_008710633_1]

12. Pyruvate synthase
   Coenzyme A + 2 Flavodoxin semi oxidized + Pyruvate -> Acetyl-CoA + CO2 + 2 Flavodoxin reduced + H+  (cytosol)
   Genes: nifJ [WP_034441249_1]